# Methane metabolism - Paenibacillus mucilaginosus K02
KEGG pathway pmw00680
Organism: Paenibacillus mucilaginosus K02 (Prokaryotes > Bacteria > Bacilli > Paenibacillus)
Projected from a reference pathway through KEGG orthologs, so not all of it need apply to this organism.
Class: Metabolism > Energy metabolism

[Formaldehyde assimilation, ribulose monophosphate pathway (module M00345, complete in this genome)]
Step 1: D-Ribulose 5-phosphate + Formaldehyde <=> D-arabino-Hex-3-ulose 6-phosphate (R05338, EC 4.1.2.43). Catalysed by 3-hexulose-6-phosphate synthase: B2K_37330.
Step 2: D-arabino-Hex-3-ulose 6-phosphate <=> D-Fructose 6-phosphate (R05339, EC 5.3.1.27). Catalysed by 6-phospho-3-hexuloisomerase: B2K_37325.
Step 3: D-Fructose 6-phosphate => D-Fructose 1,6-bisphosphate. ATP + D-Fructose 6-phosphate <=> ADP + D-Fructose 1,6-bisphosphate (R00756, EC 2.7.1.11). Catalysed by 6-phosphofructokinase 1: B2K_09650.
Step 4: D-Fructose 1,6-bisphosphate <=> D-Glyceraldehyde 3-phosphate. D-Fructose 1,6-bisphosphate <=> Glycerone phosphate + D-Glyceraldehyde 3-phosphate (R01068, EC 4.1.2.13). Catalysed by fructose-bisphosphate aldolase, class II: B2K_29180, B2K_36220.

[Serine biosynthesis, glycerate-3P => serine (module M00020, complete in this genome)]
Step 1: 3-Phospho-D-glycerate => 3-Phosphonooxypyruvate. 3-Phospho-D-glycerate + NAD+ <=> 3-Phosphonooxypyruvate + NADH + H+ (R01513, EC 1.1.1.95). Catalysed by D-3-phosphoglycerate dehydrogenase / 2-oxoglutarate reductase: B2K_15150.
Step 2: 3-Phosphonooxypyruvate => O-Phospho-L-serine. O-Phospho-L-serine + 2-Oxoglutarate <=> 3-Phosphonooxypyruvate + L-Glutamate (R04173, EC 2.6.1.52). Catalysed by phosphoserine aminotransferase: B2K_31995.
Step 3: O-Phospho-L-serine => L-Serine. O-Phospho-L-serine + H2O <=> L-Serine + Orthophosphate (R00582, EC 3.1.3.3). Catalysed by phosphoserine phosphatase: B2K_15980.

[Formaldehyde assimilation, serine pathway (module M00346, partly present)]
Step 1: Glycine => L-Serine. 5,10-Methylenetetrahydrofolate + Glycine + H2O <=> Tetrahydrofolate + L-Serine (R00945, EC 2.1.2.1). Catalysed by glycine hydroxymethyltransferase: glyA (B2K_00190).
Step 2: L-Serine => Hydroxypyruvate. Reaction R00588. No gene is listed for this step.
Step 3: Hydroxypyruvate => D-Glycerate. D-Glycerate + NAD+ <=> Hydroxypyruvate + NADH + H+ (R01388, EC 1.1.1.29). Catalysed by glycerate dehydrogenase: B2K_02625, B2K_10865.
Step 4: D-Glycerate => 2-Phospho-D-glycerate. Reaction R08572. No gene is listed for this step.
Step 5: 2-Phospho-D-glycerate <=> Phosphoenolpyruvate. 2-Phospho-D-glycerate <=> Phosphoenolpyruvate + H2O (R00658, EC 4.2.1.11). Catalysed by enolase 1/2/3: eno (B2K_01025).
Step 6: Phosphoenolpyruvate => Oxaloacetate. Orthophosphate + Oxaloacetate <=> H2O + Phosphoenolpyruvate + CO2 (R00345, EC 4.1.1.31). Catalysed by phosphoenolpyruvate carboxylase: B2K_35425.
Step 7: Oxaloacetate => (S)-Malate. (S)-Malate + NAD+ <=> Oxaloacetate + NADH + H+ (R00342, EC 1.1.1.37). Catalysed by malate dehydrogenase: B2K_08155.
Step 8: (S)-Malate => L-Malyl-CoA. Reaction R01256. No gene is listed for this step.
Step 9: L-Malyl-CoA => Glyoxylate. Reaction R00473. No gene is listed for this step.
Step 10: Glyoxylate => Glycine. Reaction R00588. No gene is listed for this step.

[Coenzyme M biosynthesis (module M00358, partly present)]
Step 1: Phosphoenolpyruvate => (2R)-O-Phospho-3-sulfolactate. (2R)-O-Phospho-3-sulfolactate <=> Sulfite + Phosphoenolpyruvate (R07476, EC 4.4.1.19). Catalysed by phosphosulfolactate synthase: B2K_14740.
Step 2: (2R)-O-Phospho-3-sulfolactate => (2R)-3-Sulfolactate. (2R)-O-Phospho-3-sulfolactate + H2O <=> (2R)-3-Sulfolactate + Orthophosphate (R05789, EC 3.1.3.71). Catalysed by 2-phosphosulfolactate phosphatase: B2K_14735.
Step 3: (2R)-3-Sulfolactate => 3-Sulfopyruvate. (2R)-3-Sulfolactate + NAD+ <=> 3-Sulfopyruvate + NADH + H+ (R07136, EC 1.1.1.37). Catalysed by malate dehydrogenase: B2K_08155.
Step 4: 3-Sulfopyruvate => Sulfoacetaldehyde. Reaction R05774. No gene is listed for this step.
Step 5: Sulfoacetaldehyde => Coenzyme M. Reaction R09153. No gene is listed for this step.

[Further reactions]
Acetate <=> Acetyl phosphate. ATP + Acetate <=> ADP + Acetyl phosphate (R00315, EC 2.7.2.1). Catalysed by acetate kinase: B2K_27815.
Acetate <=> Acetyl-CoA. ATP + Acetate + CoA <=> AMP + Diphosphate + Acetyl-CoA (R00235, EC 6.2.1.1). Catalysed by acetyl-CoA synthetase: B2K_27340.
D-Fructose 1,6-bisphosphate => D-Fructose 6-phosphate. D-Fructose 1,6-bisphosphate + H2O <=> D-Fructose 6-phosphate + Orthophosphate (R00762, EC 3.1.3.11). Catalysed by fructose-1,6-bisphosphatase II: glpX (B2K_04720).
L-Serine => 5,10-Methylenetetrahydromethanopterin. L-Serine + 5,6,7,8-Tetrahydromethanopterin <=> 5,10-Methylenetetrahydromethanopterin + Glycine + H2O (R09099, EC 2.1.2.1). Catalysed by glycine hydroxymethyltransferase: glyA.
2-Phospho-D-glycerate <=> 3-Phospho-D-glycerate (R01518, EC 5.4.2.11, 5.4.2.12). Catalysed by 2,3-bisphosphoglycerate-dependent phosphoglycerate mutase: B2K_01555, B2K_17570; 2,3-bisphosphoglycerate-independent phosphoglycerate mutase: B2K_01020; 2,3-bisphosphoglycerate-dependent phosphoglycerate mutase: B2K_15430, B2K_29365.
Acetyl-CoA => Pyruvate. 2 Reduced ferredoxin + Acetyl-CoA + CO2 + 2 H+ <=> 2 Oxidized ferredoxin + Pyruvate + CoA (R01196, EC 1.2.7.1). Catalysed by pyruvate ferredoxin oxidoreductase alpha subunit: B2K_17920; pyruvate ferredoxin oxidoreductase gamma subunit: B2K_17915.
S-(Hydroxymethyl)glutathione => S-Formylglutathione. S-(Hydroxymethyl)glutathione + NAD+ <=> S-Formylglutathione + NADH + H+ (R06983, EC 1.1.1.284). Catalysed by S-(hydroxymethyl)glutathione dehydrogenase / alcohol dehydrogenase: B2K_03685, B2K_24895, B2K_25720.

[Modules complete in this genome]
Serine biosynthesis, glycerate-3P => serine (M00020)
Formaldehyde assimilation, ribulose monophosphate pathway (M00345)
